One subsystem of small_ecoli (biosustain/incawrapper), a genome-scale metabolic model of Escherichia coli str. K-12 substr. MG1655: 12 reactions and 18 genes.

1. Aldehyde dehydrogenase (acetaldehyde, NAD), EC 1.2.1.3, 1.2.1.5
   Acetaldehyde + H2O + NAD+ → Acetate + 2 H+ + NADH  (cytosol)
   Genes: puuC

2. Aldehyde dehydrogenase (acetaldehyde, NADP), EC 1.2.1.4, 1.2.1.-, 1.2.1.5
   Acetaldehyde + H2O + NADP+ → Acetate + 2 H+ + NADPH  (cytosol)
   Genes: aldB

3. Glycolate oxidase
   Glycolate + Ubiquinone-8 → Glyoxylate + Ubiquinol-8  (cytosol)
   Genes: glcD and glcF and glcE

4. Glycolate oxidase
   Glycolate + Menaquinone 8 → Glyoxylate + Menaquinol 8  (cytosol)
   Genes: glcD and glcF and glcE

5. Glycolate oxidase
   2-Demethylmenaquinone 8 + Glycolate → 2-Demethylmenaquinol 8 + Glyoxylate  (cytosol)
   Genes: glcD and glcF and glcE

6. Phosphoglucomutase, EC 5.4.2.2, 5.4.2.8, 5.4.2.5
   D-Glucose 1-phosphate ⇌ D-Glucose 6-phosphate  (cytosol)
   Genes: yqaB or pgm

7. Tartronate semialdehyde reductase, EC 1.1.1.60
   2-Hydroxy-3-oxopropanoate + H+ + NADH ⇌ (R)-Glycerate + NAD+  (cytosol)
   Genes: glxR or garR

8. Dihydroxyacetone phosphotransferase, EC 2.7.1.121
   Dihydroxyacetone + Phosphoenolpyruvate → Dihydroxyacetone phosphate + Pyruvate  (cytosol)
   Genes: dhaK and dhaL and dhaM and ptsH and ptsI

9. Glycerol-3-phosphate dehydrogenase (NADP), EC 1.1.1.94
   Glycerol 3-phosphate + NADP+ ⇌ Dihydroxyacetone phosphate + H+ + NADPH  (cytosol)
   Genes: gpsA

10. Glycerol-3-phosphatase, EC 3.1.3.2, 3.1.3.21
   Glycerol 3-phosphate + H2O → Glycerol + H+ + Phosphate  (cytosol)
   Genes: ybiV

11. Glycerol dehydrogenase, EC 1.1.1.6
   Glycerol + NAD+ → Dihydroxyacetone + H+ + NADH  (cytosol)
   Genes: gldA

12. Glycerol kinase, EC 2.7.1.30
   ATP + Glycerol → ADP + Glycerol 3-phosphate  (cytosol)
   Genes: glpK

Subsystem: Alternate Carbon Metabolism